One subsystem of Fischerella-sp-NIES-3754 (paromita98/RECONSTRUCTION-OF-GENOME-SCALE-METABOLIC-MODEL), a genome-scale metabolic model of an organism or community that the file does not name: 3 reactions and 2 genes.

1. 4-hydroxyphenylpyruvate:5-amino-6-(D-ribitylamino)uracil 4-hydroxybenzyltransferase, EC 2.5.1.147, 2.5.1.77, 4.3.1.32
   H2O + 4--1-D-Ribitylamino-5-aminouracil + 2 S-Adenosyl-L-methionine + p-hydroxyphenylpyruvate → 2 H+ + NH3 + 2 L-Methionine + Oxalate + 2 5'-Deoxyadenosine + 7,8-didemethyl-8-hydroxy-5-deazariboflavin  (cytosol)
   Genes: NZ_AP017305_1_2460214_2461320 or NZ_AP017305_1_3057409_3058323

2. rxn42355_c0, EC 2.5.1.147, 2.5.1.77, 4.3.1.32
   4--1-D-Ribitylamino-5-aminouracil + S-Adenosyl-L-methionine + L-Tyrosine → 2 H+ + L-Methionine + 5'-Deoxyadenosine + Iminoglycine + 1-({5-amino-5-[(4-hydroxyphenyl)methyl]-2,6-dioxo-1,2,5,6-tetrahydropyrimidin-4-yl}amino)-1-deoxy-D-ribitol  (cytosol)
   Genes: NZ_AP017305_1_2460214_2461320 or NZ_AP017305_1_3057409_3058323

3. rxn43368_c0, EC 2.5.1.147, 2.5.1.77, 4.3.1.32
   S-Adenosyl-L-methionine + 1-({5-amino-5-[(4-hydroxyphenyl)methyl]-2,6-dioxo-1,2,5,6-tetrahydropyrimidin-4-yl}amino)-1-deoxy-D-ribitol → NH3 + L-Methionine + 5'-Deoxyadenosine + 7,8-didemethyl-8-hydroxy-5-deazariboflavin  (cytosol)
   Genes: NZ_AP017305_1_2460214_2461320 or NZ_AP017305_1_3057409_3058323

Subsystem: F420-3-BIOSYN-ARCHAEA